One subsystem of KBase model GCF_001483865.1, a genome-scale metabolic model of Roseateles depolymerans: 7 reactions and 5 genes.
The model file names no subsystems; reactions are grouped by the subsystem or pathway that their identifiers have in BiGG, VMH, KEGG or MetaCyc, so a group may be only a fragment of its pathway.

1. galactarate hydro-lyase (5-dehydro-4-deoxy-D-glucarate-forming), EC 4.2.1.42
   D-Mucic acid => H2O + 5-Dehydro-4-deoxy-D-glucarate  (cytosol)
   Genes: RD2015_RS20850

2. 5-Dehydro-4-deoxy-D-glucarate tartronate-semialdehyde-lyase, EC 4.1.2.20
   5-Dehydro-4-deoxy-D-glucarate <=> Pyruvate + Tartronate semialdehyde  (cytosol)
   Genes: RD2015_RS19800

3. rxn02346, EC 4.1.2.20
   Pyruvate + Tartronate semialdehyde <=> 2-Dehydro-3-deoxy-D-glucarate  (cytosol)
   Genes: RD2015_RS19800

4. L-Arabinonate hydro-lyase, EC 4.2.1.25
   L-Arabinonate => H2O + 2-Dehydro-3-deoxy-L-pentonate  (cytosol)
   Genes: RD2015_RS13055

5. 2-Dehydro-3-deoxy-L-arabinonate hydro-lyase, EC 4.2.1.141, 4.2.1.43
   2-Dehydro-3-deoxy-L-pentonate => H2O + 2,5-Dioxopentanoate  (cytosol)
   Genes: RD2015_RS13120

6. D-glucarate hydro-lyase, EC 4.2.1.40
   D-Glucarate => H2O + 2-Dehydro-3-deoxy-D-glucarate  (cytosol)
   Genes: RD2015_RS19810

7. D-Glucarate hydro-lyase, EC 4.2.1.40
   D-Glucarate => H2O + 5-Dehydro-4-deoxy-D-glucarate  (cytosol)
   Genes: RD2015_RS19810

Subsystem: Ascorbate and aldarate metabolism